Pathway: Biosynthesis of nucleotide sugars - Streptomyces ambofaciens
KEGG pathway samb01250
Organism: Streptomyces ambofaciens (Prokaryotes > Bacteria > Actinomycetota > Streptomyces)
Genes are placed on KEGG's reference pathway by orthology. The organism may not use every step.
Class: Pathway map

UDP-MurNAc biosynthesis, Fru-6P => UDP-MurNAc (module M00995, complete in this genome)
1) D-Fructose 6-phosphate => D-Glucosamine 6-phosphate. L-Glutamine + D-Fructose 6-phosphate <=> L-Glutamate + D-Glucosamine 6-phosphate (R00768, EC 2.6.1.16). Catalysed by glutamine---fructose-6-phosphate transaminase (isomerizing): glmS (SAM23877_2824), glmS (SAM23877_4535).
2) D-Glucosamine 6-phosphate => alpha-D-Glucosamine 1-phosphate. alpha-D-Glucosamine 1-phosphate <=> D-Glucosamine 6-phosphate (R02060, EC 5.4.2.10). Catalysed by phosphoglucosamine mutase: glmM (SAM23877_4531).
3) alpha-D-Glucosamine 1-phosphate => N-Acetyl-alpha-D-glucosamine 1-phosphate. Acetyl-CoA + alpha-D-Glucosamine 1-phosphate <=> CoA + N-Acetyl-alpha-D-glucosamine 1-phosphate (R05332, EC 2.3.1.157). Catalysed by bifunctional UDP-N-acetylglucosamine pyrophosphorylase / glucosamine-1-phosphate N-acetyltransferase: glmU (SAM23877_3171).
4) N-Acetyl-alpha-D-glucosamine 1-phosphate => UDP-N-acetyl-alpha-D-glucosamine. UTP + N-Acetyl-alpha-D-glucosamine 1-phosphate <=> Diphosphate + UDP-N-acetyl-alpha-D-glucosamine (R00416, EC 2.7.7.23). Catalysed by bifunctional UDP-N-acetylglucosamine pyrophosphorylase / glucosamine-1-phosphate N-acetyltransferase: glmU.
5) UDP-N-acetyl-alpha-D-glucosamine => UDP-N-acetyl-3-(1-carboxyvinyl)-D-glucosamine. Phosphoenolpyruvate + UDP-N-acetyl-alpha-D-glucosamine <=> UDP-N-acetyl-3-(1-carboxyvinyl)-D-glucosamine + Orthophosphate (R00660, EC 2.5.1.7). Catalysed by UDP-N-acetylglucosamine 1-carboxyvinyltransferase: murA (SAM23877_2986), SAM23877_5714.
6) UDP-N-acetyl-3-(1-carboxyvinyl)-D-glucosamine => UDP-N-acetylmuramate. UDP-N-acetylmuramate + NAD+ <=> UDP-N-acetyl-3-(1-carboxyvinyl)-D-glucosamine + NADH + H+ (R03191, EC 1.3.1.98). Catalysed by UDP-N-acetylmuramate dehydrogenase: murB (SAM23877_4461). Alternatively: UDP-N-acetylmuramate + NADP+ <=> UDP-N-acetyl-3-(1-carboxyvinyl)-D-glucosamine + NADPH + H+ (R03192, EC 1.3.1.98). Catalysed by UDP-N-acetylmuramate dehydrogenase: murB.

dTDP-L-mycarose biosynthesis (module M00798, complete in this genome)
1) dTDP-4-oxo-6-deoxy-D-glucose => dTDP-3,4-dioxo-2,6-dideoxy-D-glucose. dTDP-4-oxo-6-deoxy-D-glucose <=> dTDP-3,4-dioxo-2,6-dideoxy-D-glucose + H2O (R05518, EC 4.2.1.159). Catalysed by dTDP-4-dehydro-6-deoxy-alpha-D-glucopyranose 2,3-dehydratase: srm19 (SAM23877_5618).
2) dTDP-3,4-dioxo-2,6-dideoxy-D-glucose => dTDP-4-oxo-2,6-dideoxy-D-allose. dTDP-3,4-dioxo-2,6-dideoxy-D-glucose + NADPH + H+ <=> dTDP-4-oxo-2,6-dideoxy-D-allose + NADP+ (R11051, EC 1.1.1.-). Catalysed by NDP-hexose C3-ketoreductase / dTDP-4-oxo-2-deoxy-alpha-D-pentos-2-ene 2,3-reductase: srm32 (SAM23877_5605).
3) dTDP-4-oxo-2,6-dideoxy-D-allose => dTDP-3-methyl-4-oxo-2,6-dideoxy-D-glucose. S-Adenosyl-L-methionine + dTDP-4-oxo-2,6-dideoxy-D-allose <=> S-Adenosyl-L-homocysteine + dTDP-3-methyl-4-oxo-2,6-dideoxy-D-glucose (R08933, EC 2.1.1.-). Catalysed by NDP-4-keto-2,6-dideoxyhexose 3-C-methyltransferase: srm33 (SAM23877_5604).
4) dTDP-3-methyl-4-oxo-2,6-dideoxy-D-glucose <=> dTDP-3-methyl-4-oxo-2,6-dideoxy-L-allose (R08934, EC 5.1.3.-). Catalysed by NDP-hexose 5-epimerase: srm39 (SAM23877_5598).
5) dTDP-3-methyl-4-oxo-2,6-dideoxy-L-allose => dTDP-L-mycarose. dTDP-3-methyl-4-oxo-2,6-dideoxy-L-allose + NADPH + H+ <=> dTDP-L-mycarose + NADP+ (R06436, EC 1.1.1.-). Catalysed by dTDP-4-keto-6-deoxy-L-hexose 4-reductase: srm31 (SAM23877_5606).

UDP-Glc biosynthesis, Glc => UDP-Glc (module M00549, complete in this genome)
1) alpha-D-Glucose => alpha-D-Glucose 6-phosphate. ATP + alpha-D-Glucose <=> ADP + alpha-D-Glucose 6-phosphate (R01786, EC 2.7.1.2). Catalysed by glucokinase: SAM23877_1164, glkA (SAM23877_2222), SAM23877_3421, glkA (SAM23877_5983). Alternatively: Polyphosphate + alpha-D-Glucose <=> Polyphosphate + alpha-D-Glucose 6-phosphate (R02189, EC 2.7.1.63). Catalysed by polyphosphate glucokinase: ppgK (SAM23877_4857).
2) alpha-D-Glucose 6-phosphate => D-Glucose 1-phosphate. D-Glucose 1-phosphate <=> alpha-D-Glucose 6-phosphate (R00959, EC 5.4.2.2). Catalysed by phosphoglucomutase: pgm (SAM23877_0763).
3) D-Glucose 1-phosphate => UDP-glucose. UTP + D-Glucose 1-phosphate <=> Diphosphate + UDP-glucose (R00289, EC 2.7.7.9). Catalysed by UTP--glucose-1-phosphate uridylyltransferase: yngB (SAM23877_3230).

dTDP-D-mycaminose biosynthesis (module M00796, complete in this genome)
1) dTDP-4-oxo-6-deoxy-D-glucose <=> dTDP-3-oxo-6-deoxy-D-glucose (R06424, EC 5.3.2.4). Catalysed by TDP-4-oxo-6-deoxy-alpha-D-glucose-3,4-oxoisomerase: srm14 (SAM23877_5623).
2) dTDP-3-oxo-6-deoxy-D-glucose => dTDP-3-amino-3,6-dideoxy-D-glucose. dTDP-3-oxo-6-deoxy-D-glucose + L-Glutamate <=> dTDP-3-amino-3,6-dideoxy-D-glucose + 2-Oxoglutarate (R06423, EC 2.6.1.89). Catalysed by dTDP-3-amino-3,6-dideoxy-alpha-D-glucopyranose transaminase: srm15 (SAM23877_5622).
3) dTDP-3-amino-3,6-dideoxy-D-glucose => dTDP-D-mycaminose. dTDP-3-amino-3,6-dideoxy-D-glucose + 2 S-Adenosyl-L-methionine <=> dTDP-D-mycaminose + 2 S-Adenosyl-L-homocysteine + 2 H+ (R06439, EC 2.1.1.235). Catalysed by dTDP-3-amino-3,6-dideoxy-alpha-D-glucopyranose N,N-dimethyltransferase: srm7 (SAM23877_5630).

GDP-Man biosynthesis, Fru-6P => GDP-Man (module M01000, complete in this genome)
1) D-Fructose 6-phosphate <=> D-Mannose 6-phosphate. D-Mannose 6-phosphate <=> D-Fructose 6-phosphate (R00772, EC 5.3.1.8). Catalysed by mannose-6-phosphate isomerase: manA (SAM23877_3065).
2) D-Mannose 6-phosphate <=> D-Mannose 1-phosphate (R01818, EC 5.4.2.8). Catalysed by phosphomannomutase: xanA (SAM23877_3068), SAM23877_4737; mannose-1-phosphate guanylyltransferase / phosphomannomutase: SAM23877_1446.
3) D-Mannose 1-phosphate => GDP-mannose. GTP + D-Mannose 1-phosphate <=> Diphosphate + GDP-mannose (R00885, EC 2.7.7.13). Catalysed by mannose-1-phosphate guanylyltransferase: SAM23877_3081; mannose-1-phosphate guanylyltransferase / phosphomannomutase: SAM23877_1446.

UDP-Gal biosynthesis, Gal => UDP-Gal (module M00554, complete in this genome)
1) alpha-D-Galactose => alpha-D-Galactose 1-phosphate. ATP + alpha-D-Galactose <=> ADP + alpha-D-Galactose 1-phosphate (R01092, EC 2.7.1.6). Catalysed by galactokinase: galK (SAM23877_3185).
2) alpha-D-Galactose 1-phosphate => UDP-alpha-D-galactose. UDP-glucose + alpha-D-Galactose 1-phosphate <=> D-Glucose 1-phosphate + UDP-alpha-D-galactose (R00955, EC 2.7.7.12). Catalysed by UDPglucose--hexose-1-phosphate uridylyltransferase: galT (SAM23877_3187).

ADP-LDmanHep biosynthesis, sedoheptulose-7P => ADP-LDmanHep (module M00064, partly present)
1) Sedoheptulose 7-phosphate <=> D-glycero-beta-D-manno-Heptose 7-phosphate (R05645, EC 5.3.1.28). Catalysed by D-sedoheptulose 7-phosphate isomerase: gmhA (SAM23877_5917).
2) D-glycero-beta-D-manno-Heptose 7-phosphate => D-glycero-beta-D-manno-Heptose 1,7-bisphosphate. ATP + D-glycero-beta-D-manno-Heptose 7-phosphate <=> ADP + D-glycero-beta-D-manno-Heptose 1,7-bisphosphate (R05646, EC 2.7.1.167). Catalysed by D-beta-D-heptose 7-phosphate kinase / D-beta-D-heptose 1-phosphate adenosyltransferase: hldE (SAM23877_5918).
3) D-glycero-beta-D-manno-Heptose 1,7-bisphosphate => D-glycero-beta-D-manno-Heptose 1-phosphate. D-glycero-beta-D-manno-Heptose 1,7-bisphosphate + H2O <=> D-glycero-beta-D-manno-Heptose 1-phosphate + Orthophosphate (R05647, EC 3.1.3.82). Catalysed by D-glycero-D-manno-heptose 1,7-bisphosphate phosphatase: SAM23877_5913.
4) D-glycero-beta-D-manno-Heptose 1-phosphate => ADP-D-glycero-beta-D-manno-heptose. ATP + D-glycero-beta-D-manno-Heptose 1-phosphate <=> Diphosphate + ADP-D-glycero-beta-D-manno-heptose (R05644, EC 2.7.7.70). Catalysed by D-beta-D-heptose 7-phosphate kinase / D-beta-D-heptose 1-phosphate adenosyltransferase: hldE.
5) ADP-D-glycero-beta-D-manno-heptose => ADP-L-glycero-beta-D-manno-heptose. Reaction R05176. No gene is listed for this step.

dTDP-D-forosamine biosynthesis (module M00802, partly present)
1) dTDP-4-oxo-6-deoxy-D-glucose => dTDP-3,4-dioxo-2,6-dideoxy-D-glucose. Reaction R05518 (srm19), as in step 1 of module M00798.
2) dTDP-3,4-dioxo-2,6-dideoxy-D-glucose => dTDP-4-oxo-2,6-dideoxy-D-glucose. dTDP-3,4-dioxo-2,6-dideoxy-D-glucose + NADPH + H+ <=> dTDP-4-oxo-2,6-dideoxy-D-glucose + NADP+ (R05526, EC 1.1.1.384). Catalysed by dTDP-3,4-didehydro-2,6-dideoxy-alpha-D-glucose 3-reductase: srm27 (SAM23877_5610).
3) dTDP-4-oxo-2,6-dideoxy-D-glucose => dTDP-4-oxo-2,3,6-trideoxy-D-glucose. dTDP-4-oxo-2,6-dideoxy-D-glucose + Reduced ferredoxin + H+ <=> dTDP-4-oxo-2,3,6-trideoxy-D-glucose + H2O + Oxidized ferredoxin (R08930, EC 4.2.1.164). Catalysed by dTDP-4-dehydro-2,6-dideoxy-D-glucose 3-dehydratase: srm24 (SAM23877_5613).
4) dTDP-4-oxo-2,3,6-trideoxy-D-glucose => dTDP-4-amino-2,3,4,6-tetradeoxy-D-glucose. dTDP-4-oxo-2,3,6-trideoxy-D-glucose + L-Glutamate <=> dTDP-4-amino-2,3,4,6-tetradeoxy-D-glucose + 2-Oxoglutarate (R08931, EC 2.6.1.110). Catalysed by dTDP-4-dehydro-2,3,6-trideoxy-D-glucose 4-aminotransferase: srm20 (SAM23877_5617).
5) dTDP-4-amino-2,3,4,6-tetradeoxy-D-glucose => dTDP-D-forosamine. Reaction R08932. No gene is listed for this step.

dTDP-D-desosamine biosynthesis (module M00797, partly present)
1) dTDP-4-oxo-6-deoxy-D-glucose => dTDP-4-amino-4,6-dideoxy-D-glucose. Reaction R02773. No gene is listed for this step.
2) dTDP-4-amino-4,6-dideoxy-D-glucose => dTDP-3-oxo-4,6-dideoxy-D-glucose. Reaction R08583. No gene is listed for this step.
3) dTDP-3-oxo-4,6-dideoxy-D-glucose => dTDP-3-amino-3,4,6-trideoxy-D-glucose. dTDP-3-oxo-4,6-dideoxy-D-glucose + L-Glutamate <=> dTDP-3-amino-3,4,6-trideoxy-D-glucose + 2-Oxoglutarate (R06426, EC 2.6.1.106). Catalysed by dTDP-3-amino-2,3,6-trideoxy-4-keto-D-glucose/dTDP-3-amino-3,4,6-trideoxy-alpha-D-glucose/dTDP-2,6-dideoxy-D-kanosamine transaminase: SAM23877_7111.
4) dTDP-3-amino-3,4,6-trideoxy-D-glucose => dTDP-D-desosamine. dTDP-3-amino-3,4,6-trideoxy-D-glucose + 2 S-Adenosyl-L-methionine <=> dTDP-D-desosamine + 2 S-Adenosyl-L-homocysteine (R06427, EC 2.1.1.234). Catalysed by dTDP-3-amino-3,4,6-trideoxy-alpha-D-glucopyranose N,N-dimethyltransferase: SAM23877_7121.

dTDP-L-Rha biosynthesis, Glc-1P => dTDP-L-Rha (module M00793, partly present)
1) D-Glucose 1-phosphate => dTDP-glucose. dTTP + D-Glucose 1-phosphate <=> Diphosphate + dTDP-glucose (R02328, EC 2.7.7.24). Catalysed by glucose-1-phosphate thymidylyltransferase: srm16 (SAM23877_5621), SAM23877_7104.
2) dTDP-glucose => dTDP-4-oxo-6-deoxy-D-glucose. dTDP-glucose <=> dTDP-4-oxo-6-deoxy-D-glucose + H2O (R06513, EC 4.2.1.46). Catalysed by dTDP-glucose 4,6-dehydratase: SAM23877_0837, srm17 (SAM23877_5620), SAM23877_5910, strE (SAM23877_6780), SAM23877_7105.
3) dTDP-4-oxo-6-deoxy-D-glucose => dTDP-4-dehydro-beta-L-rhamnose. Reaction R06514. No gene is listed for this step.
4) dTDP-4-dehydro-beta-L-rhamnose => dTDP-L-rhamnose. Reaction R02777. No gene is listed for this step.

GDP-DDmanHep biosynthesis, sedoheptulose-7P => GDP-DDmanHep (module M01028, partly present)
1) Sedoheptulose 7-phosphate <=> D-glycero-alpha-D-manno-Heptose 7-phosphate (R09769, EC 5.3.1.28). Catalysed by D-sedoheptulose 7-phosphate isomerase: gmhA.
2) D-glycero-alpha-D-manno-Heptose 7-phosphate => D-glycero-alpha-D-manno-Heptose 1,7-bisphosphate. Reaction R09770. No gene is listed for this step.
3) D-glycero-alpha-D-manno-Heptose 1,7-bisphosphate => D-glycero-alpha-D-manno-Heptose 1-phosphate. D-glycero-alpha-D-manno-Heptose 1,7-bisphosphate + H2O <=> D-glycero-alpha-D-manno-Heptose 1-phosphate + Orthophosphate (R09771, EC 3.1.3.83). Catalysed by D-glycero-D-manno-heptose 1,7-bisphosphate phosphatase: SAM23877_5913.
4) D-glycero-alpha-D-manno-Heptose 1-phosphate => GDP-D-glycero-alpha-D-manno-heptose. Reaction R09772. No gene is listed for this step.

UDP-Xyl/L-Ara biosynthesis, UDP-Glc => UDP-Xyl => UDP-L-Ala (module M00997, partly present)
1) UDP-glucose => UDP-glucuronate. UDP-glucose + H2O + 2 NAD+ <=> UDP-glucuronate + 2 NADH + 2 H+ (R00286, EC 1.1.1.22). Catalysed by UDPglucose 6-dehydrogenase: rkpK (SAM23877_3103).
2) UDP-glucuronate => UDP-D-xylose. UDP-glucuronate <=> UDP-D-xylose + CO2 (R01384, EC 4.1.1.35). Catalysed by UDP-glucuronate decarboxylase: cgc9 (SAM23877_6665).
3) UDP-D-xylose <=> UDP-L-arabinose. Reaction R01473. No gene is listed for this step.

Further reactions
N-Acetyl-D-mannosamine 6-phosphate => N-Acetylneuraminate 9-phosphate. N-Acetylneuraminate 9-phosphate + Orthophosphate <=> N-Acetyl-D-mannosamine 6-phosphate + Phosphoenolpyruvate + H2O (R04435, EC 2.5.1.56). Catalysed by N-acetylneuraminate synthase: SAM23877_4702.
dTDP-3,4-dioxo-2,6-dideoxy-D-glucose => dTDP-3-amino-2,3,6-trideoxy-4-keto-D-glucose. dTDP-3,4-dioxo-2,6-dideoxy-D-glucose + L-Glutamate <=> dTDP-3-amino-2,3,6-trideoxy-4-keto-D-glucose + 2-Oxoglutarate (R06631, EC 2.6.1.-). Catalysed by dTDP-3-amino-2,3,6-trideoxy-4-keto-D-glucose/dTDP-3-amino-3,4,6-trideoxy-alpha-D-glucose/dTDP-2,6-dideoxy-D-kanosamine transaminase: SAM23877_7111.
UDP-N-acetyl-alpha-D-glucosamine => UDP-N-acetyl-2-amino-2-deoxy-D-glucuronate. UDP-N-acetyl-alpha-D-glucosamine + 2 NAD+ + H2O <=> UDP-N-acetyl-2-amino-2-deoxy-D-glucuronate + 2 NADH + 2 H+ (R00421, EC 1.1.1.136). Catalysed by UDP-N-acetyl-D-glucosamine dehydrogenase: SAM23877_4586.
dTDP-3-oxo-2,6-dideoxy-D-glucose <=> dTDP-2,6-dideoxy-D-kanosamine (R08928). Catalysed by dTDP-3-amino-2,3,6-trideoxy-4-keto-D-glucose/dTDP-3-amino-3,4,6-trideoxy-alpha-D-glucose/dTDP-2,6-dideoxy-D-kanosamine transaminase: SAM23877_7111.
N-Acetyl-D-mannosamine => N-Acetylneuraminate. N-Acetylneuraminate + Orthophosphate <=> N-Acetyl-D-mannosamine + Phosphoenolpyruvate + H2O (R01804, EC 2.5.1.56). Catalysed by N-acetylneuraminate synthase: SAM23877_4702.
UDP-N-acetyl-D-mannosamine => UDP-N-acetyl-D-mannosaminouronate. UDP-N-acetyl-D-mannosamine + 2 NAD+ + H2O <=> UDP-N-acetyl-D-mannosaminouronate + 2 NADH + 2 H+ (R03317, EC 1.1.1.336). Catalysed by UDP-N-acetyl-D-mannosaminuronic acid dehydrogenase: cgc8 (SAM23877_6664).
UDP-glucose <=> UDP-alpha-D-galactose (R00291, EC 5.1.3.2). Catalysed by UDP-glucose 4-epimerase: exoB (SAM23877_2639), exoB (SAM23877_3024), galE (SAM23877_3186), SAM23877_4233.
D-Glucose 1-phosphate => ADP-glucose. ATP + D-Glucose 1-phosphate <=> Diphosphate + ADP-glucose (R00948, EC 2.7.7.27). Catalysed by glucose-1-phosphate adenylyltransferase: glgC (SAM23877_6584).
dTDP-6-deoxy-beta-L-talose <=> dTDP-L-rhamnose (R10279, EC 5.1.3.25). Catalysed by dTDP-L-rhamnose 4-epimerase: SAM23877_3906.
alpha-D-Glucose 6-phosphate <=> D-Fructose 6-phosphate (R13199, EC 5.3.1.9). Catalysed by glucose-6-phosphate isomerase: pgi (SAM23877_2018), pgi (SAM23877_6318).
D-Fructose => D-Fructose 6-phosphate. ATP + D-Fructose <=> ADP + D-Fructose 6-phosphate (R00760, EC 2.7.1.4). Catalysed by fructokinase: SAM23877_2032.

Modules complete in this genome
UDP-Glc biosynthesis, Glc => UDP-Glc (M00549)
UDP-Gal biosynthesis, Gal => UDP-Gal (M00554)
dTDP-D-mycaminose biosynthesis (M00796)
dTDP-L-mycarose biosynthesis (M00798)
UDP-GlcNAc biosynthesis, prokaryotes, Fru-6P => UDP-GlcNAc (M00909)
UDP-MurNAc biosynthesis, Fru-6P => UDP-MurNAc (M00995)
GDP-Man biosynthesis, Fru-6P => GDP-Man (M01000)
